Cardiolipin Biosynthesis CL(20:4(5Z,8Z,11Z,14Z)/16:0/20:2(11Z,14Z)/16:1(9Z)) (SMP0681952)

Organism: Rattus norvegicus
Category: Metabolite Pathway / Metabolic
Propagated by homology from SMP0233556

Summary
Cardiolipin (CL) is an important component of the inner mitochondrial membrane where it constitutes about 20% of the total lipid composition. It is essential for the optimal function of numerous enzymes that are involved in mitochondrial energy metabolism (Wikipedia). Cardiolipin biosynthesis occurs mainly in the mitochondria, but there also exists an alternative synthesis route for CDP-diacylglycerol that takes place in the endoplasmic reticulum. This second route may supplement this pathway. All membrane-localized enzymes are coloured dark green in the image. First, dihydroxyacetone phosphate (or glycerone phosphate) from glycolysis is used by the cytosolic enzyme glycerol-3-phosphate dehydrogenase [NAD(+)] to synthesize sn-glycerol 3-phosphate. Second, the mitochondrial outer membrane enzyme glycerol-3-phosphate acyltransferase esterifies an acyl-group to the sn-1 position of sn-glycerol 3-phosphate to form 1-acyl-sn-glycerol 3-phosphate (lysophosphatidic acid or LPA). Third, the enzyme 1-acyl-sn-glycerol-3-phosphate acyltransferase converts LPA into phosphatidic acid (PA or 1,2-diacyl-sn-glycerol 3-phosphate) by esterifying an acyl-group to the sn-2 position of the glycerol backbone. PA is then transferred to the inner mitochondrial membrane to continue cardiolipin synthesis. Fourth, magnesium-dependent phosphatidate cytidylyltransferase catalyzes the conversion of PA into CDP-diacylglycerol. Fifth, CDP-diacylglycerol--glycerol-3-phosphate 3-phosphatidyltransferase synthesizes phosphatidylglycerophosphate (PGP). Sixth, phosphatidylglycerophosphatase and protein-tyrosine phosphatase dephosphorylates PGP to form phosphatidylglycerol (PG). Last, cardiolipin synthase catalyzes the synthesis of cardiolipin by transferring a phosphatidyl group from a second CDP-diacylglycerol to PG. It requires a divalent metal cation cofactor.

References
PMID 15057822, PMID 22673903, PMID 15489334, PMID 15632090